AGORA2 Salmonella enterica subsp enterica serovar Enteritidis str 639672 50: Ubiquinone and other terpenoid-quinone biosynthesis
Organism: Salmonella enterica subsp enterica serovar Enteritidis str 639672 50
24 reactions and 18 genes.

1. oxidoreductase, EC 1.14.13.-
   2-Octaprenyl-3-methyl-6-methoxy-1,4-benzoquinone + NADPH + O2 => H2O + NADP+ + 2-Octaprenyl-3-methyl-5-hydroxy-6-methoxy-1,4-benzoquinone  (cytosol)
   Genes: 910419.3.1496_16.peg

2. 3-demethylubiquinone-9 3-o-methyltransferase, EC 2.1.1.64
   S-Adenosyl-L-methionine + 2-Octaprenyl-3-methyl-5-hydroxy-6-methoxy-1,4-benzoquinone <=> S-Adenosyl-L-homocysteine + Ubiquinone-8  (cytosol)
   Genes: 910419.3.534_11.peg or 910419.3.534_11.peg or 910419.3.954_11.peg or 910419.3.954_11.peg

3. S-adenosylmethione:2-demthylmenaquinone methyltransferase (menaquinone 8)
   2-Demethylmenaquinone 8 + S-Adenosyl-L-methionine <=> S-Adenosyl-L-homocysteine + H+ + Menaquinone 8  (cytosol)
   Genes: 910419.3.2865.peg

4. S-adenosylmethione:2-demthylmenaquinole methyltransferase (menaquinone 8), EC 2.1.1.163
   2-Demethylmenaquinol 8 + S-Adenosyl-L-methionine => S-Adenosyl-L-homocysteine + H+ + Menaquinol 8  (cytosol)

5. Chorismate pyruvate lyase, EC 4.1.3.40
   chorismate => 4-hydroxybenzoate + Pyruvate  (cytosol)
   Genes: 910419.3.1457_1.peg

6. Hydroxybenzoate octaprenyltransferase, EC 2.5.1.39
   4-hydroxybenzoate + all-trans-Octaprenyl diphosphate => 3-Octaprenyl-4-hydroxybenzoate + Diphosphate  (cytosol)
   Genes: 910419.3.1456_4.peg

7. Octaprenyl-hydroxybenzoate decarboxylase, EC 4.1.1.-
   3-Octaprenyl-4-hydroxybenzoate + H+ => 2-Octaprenylphenol + CO2  (cytosol)
   Genes: 910419.3.2857_6.peg

8. R04987, EC 1.14.13.-
   2-Octaprenylphenol + H+ + NADPH + O2 => 2-Octaprenyl-6-hydroxyphenol + H2O + NADP+  (cytosol)
   Genes: 910419.3.2501.peg

9. 2-octaprenyl-6-hydroxyphenol methylase, EC 2.1.1.222, 2.1.1.64
   2-Octaprenyl-6-hydroxyphenol + S-Adenosyl-L-methionine => 2-Octaprenyl-6-methoxyphenol + S-Adenosyl-L-homocysteine + H+  (cytosol)
   Genes: 910419.3.534_11.peg or 910419.3.534_11.peg or 910419.3.954_11.peg or 910419.3.954_11.peg

10. 2-octaprenyl-6-methoxyphenol hydroxylase, EC 1.14.13.-
   2-Octaprenyl-6-methoxyphenol + O2 => 2-Octaprenyl-6-methoxy-1,4-benzoquinone + H2O  (cytosol)
   Genes: 910419.3.2502.peg

11. 2-octaprenyl-6-methoxyphenol hydroxylase (anaerobic), EC 1.14.13.-
   2-Octaprenyl-6-methoxyphenol + 2 ATP + 3 H2O + NAD+ => 2-Octaprenyl-6-methoxy-1,4-benzoquinol + 2 ADP + 3 H+ + NADH + 2 phosphate  (cytosol)

12. 2-Octaprenyl-6-methoxy-benzoquinol methylase, EC 2.1.1.201
   2-Octaprenyl-6-methoxy-1,4-benzoquinol + S-Adenosyl-L-methionine => 2-Octaprenyl-3-methyl-6-methoxy- 1,4-benzoquinol + S-Adenosyl-L-homocysteine + H+  (cytosol)

13. 2-Octaprenyl-3-methyl-6-methoxy-1,4-benzoquinol hydroxylase (anaerobic), EC 1.14.13.-
   2-Octaprenyl-3-methyl-6-methoxy- 1,4-benzoquinol + 2 ATP + 3 H2O + NAD+ => 2-Octaprenyl-3-methyl-5-hydroxy-6-methoxy-1,4-benzoquinol + 2 ADP + 3 H+ + NADH + 2 phosphate  (cytosol)

14. 3-Dimethylubiquinonol 3-methyltransferase, EC 2.1.1.64
   2-Octaprenyl-3-methyl-5-hydroxy-6-methoxy-1,4-benzoquinol + S-Adenosyl-L-methionine => S-Adenosyl-L-homocysteine + H+ + Ubiquinol-8  (cytosol)

15. 2-Octaprenylphenol hydroxylase (anaerobic)
   2-Octaprenylphenol + 2 ATP + 3 H2O + NAD+ => 2-Octaprenyl-6-hydroxyphenol + 2 ADP + 3 H+ + NADH + 2 phosphate  (cytosol)

16. isochorismate synthase, EC 5.4.99.6
   chorismate <=> Isochorismate  (cytosol)
   Genes: 910419.3.989.peg

17. 2-succinyl-5-enolpyruvyl-6-hydroxy-3-cyclohexene-1-carboxylic-acid synthase, EC 2.2.1.9
   2-Oxoglutarate + H+ + Isochorismate => 2-Succinyl-5-enolpyruvyl-6-hydroxy-3-cyclohexene-1-carboxylate + CO2  (cytosol)
   Genes: 910419.3.988.peg

18. 2-succinyl-6-hydroxy-2,4-cyclohexadiene-1-carboxylate synthase, EC 4.2.99.20
   2-Succinyl-5-enolpyruvyl-6-hydroxy-3-cyclohexene-1-carboxylate => 2-Succinyl-6-hydroxy-2,4-cyclohexadiene-1-carboxylate + Pyruvate  (cytosol)
   Genes: 910419.3.987.peg

19. O-succinylbenzoate-CoA synthase, EC 4.2.1.-
   2-Succinyl-6-hydroxy-2,4-cyclohexadiene-1-carboxylate => H2O + o-Succinylbenzoate  (cytosol)
   Genes: 910419.3.985.peg

20. o-succinylbenzoate-CoA ligase, EC 6.2.1.26
   ATP + CoA + o-Succinylbenzoate => AMP + Diphosphate + O-Succinylbenzoyl-CoA  (cytosol)
   Genes: 910419.3.984.peg

21. 1,4-dihydroxy-2-naphthoyl-CoA synthase
   H+ + O-Succinylbenzoyl-CoA => 1,4-Dihydroxy-2-naphthoyl-CoA + H2O  (cytosol)
   Genes: SEEE7250_RS28615

22. 1,4-dihydroxy-2-naphthoyl-CoA hydrolase
   1,4-Dihydroxy-2-naphthoyl-CoA + H2O => CoA + 1,4-Dihydroxy-2-naphthoate + H+  (cytosol)
   Genes: 910419.3.3626.peg

23. 1,4-dihydroxy-2-naphthoate octaprenyltransferase
   1,4-Dihydroxy-2-naphthoate + all-trans-Octaprenyl diphosphate => 2-Demethylmenaquinone 8 + CO2 + H+ + Diphosphate  (cytosol)
   Genes: 910419.3.3492.peg

24. naphthoate synthase, EC 4.1.3.36
   O-Succinylbenzoyl-CoA => CoA + 1,4-Dihydroxy-2-naphthoate  (cytosol)
   Genes: 910419.3.986.peg

Genes: 910419.3.1496_16.peg, 910419.3.2502.peg, 910419.3.2865.peg, 910419.3.1457_1.peg, 910419.3.3492.peg, SEEE7250_RS28615, 910419.3.534_11.peg, 910419.3.954_11.peg, 910419.3.1456_4.peg, 910419.3.989.peg, 910419.3.3626.peg, 910419.3.2501.peg, 910419.3.986.peg, 910419.3.2857_6.peg, 910419.3.988.peg, 910419.3.987.peg, 910419.3.984.peg, 910419.3.985.peg